AGORA2 Helicobacter pylori Puno135: Pyrimidine catabolism
Organism: Helicobacter pylori Puno135
7 reactions and 6 genes.
Reactions are grouped by the subsystem they have in other AGORA2 strains.

1. ATP:2-deoxy-5-hydroxymethylcytidine-5-diphosphate phosphotransferase (2DOHMC5DPT)
   2-Deoxy-5-hydroxymethylcytidine-5-diphosphate + ATP ⇌ 2-Deoxy-5-hydroxymethylcytidine-5-triphosphate + ADP  (cytoplasm)
   Genes: WP_000813729.1

2. Cytidine Deaminase (CYTD), EC 3.5.4.5
   Cytidine + H2O + H+ → Ammonium + Uridine  (cytoplasm)
   Genes: HPPN135_RS02770

3. Deoxycytidine Deaminase (DCYTD), EC 3.5.4.5
   Deoxycytidine + H2O + H+ → Deoxyuridine + Ammonium  (cytoplasm)
   Genes: HPPN135_RS02770

4. DUTP Diphosphatase (DUTPDP), EC 3.6.1.-, 3.6.1.23, 3.6.1.9
   dUTP + H2O → dUMP + H+ + Diphosphate  (cytoplasm)
   Genes: WP_000694166.1 or HPPN135_RS04195

5. 5-Nucleotidase (dUMP) (NTD1), EC 3.1.3.5, 3.1.3.89
   dUMP + H2O → Deoxyuridine + phosphate  (cytoplasm)
   Genes: HPPN135_RS04500

6. 5, 6-Dihydrouracil:NAD+ Oxidoreductase (r0236), EC 1.3.1.1
   5,6-dihydrouracil + NAD+ → H+ + NADH + uracil  (cytoplasm)
   Genes: WP_000643528.1

7. 5, 6-Dihydrothymine:NAD+ Oxidoreductase (r0330), EC 1.3.1.1
   H+ + NADH + Thymine → 5,6-dihydrothymine + NAD+  (cytoplasm)
   Genes: WP_000643528.1

Genes: WP_000813729.1, HPPN135_RS02770, WP_000694166.1, HPPN135_RS04195, HPPN135_RS04500, WP_000643528.1